1870991.0 (lanl/friendlyNets): Pyruvate metabolism
Organism: Massilioclostridium coli
5 reactions and 6 genes.
The model file names no subsystems; reactions are grouped by the subsystem or pathway that their identifiers have in BiGG, VMH, KEGG or MetaCyc, so a group may be only a fragment of its pathway.

1. oxaloacetate carboxy-lyase (pyruvate-forming) (rxn00162_c0), EC 1.1.1.38, 1.1.1.40, 4.1.1.112
   Oxaloacetate + H+ => CO2 + Pyruvate  (cytosol)
   Genes: WP_069988384.1

2. ATP:pyruvate,phosphate phosphotransferase (rxn00151_c0), EC 2.7.9.1
   ATP + Phosphate + Pyruvate => PPi + AMP + Phosphoenolpyruvate + 2 H+  (cytosol)
   Genes: WP_069986991.1

3. (S)-Malate:NADP+ oxidoreductase(oxaloacetate-decarboxylating) (rxn00161_c0), EC 1.1.1.40
   NADP + L-Malate => NADPH + CO2 + Pyruvate  (cytosol)
   Genes: WP_270739200.1

4. Acetyl-CoA:formate C-acetyltransferase (rxn00157_c0), EC 2.3.1.54
   Acetyl-CoA + Formate => CoA + Pyruvate  (cytosol)
   Genes: WP_270740048.1 or WP_270739999.1

5. (R)-S-Lactoylglutathione methylglyoxal-lyase (isomerizing) (rxn01834_c0), EC 4.4.1.5
   (R)-S-Lactoylglutathione <=> GSH + 2-Oxopropanal  (cytosol)
   Genes: WP_069987246.1